Path2Models BMID000000140292: Glycosphingolipid biosynthesis - lacto and neolacto series
Organism: Monodelphis domestica
42 reactions and 30 genes.
The model assigns no subsystems; reactions are grouped by the KEGG pathway of their KEGG reaction, so a group may be only a fragment of its pathway. Arrows are two-way because the pipeline did not curate directions.

1. MNXR59983_i, EC 2.4.1.149
   UDP + MNXM9255 <-> MNXM4137 + UDP-N-acetyl-alpha-D-glucosamine(2-)  (intracellular)
   Genes: B3GNT3 or B4GAT1 or B3GNT2

2. MNXR60051_i, EC 2.4.1.-
   GDP-beta-L-fucose(2-) + MNXM4137 <-> MNXM13334 + GDP(2-)  (intracellular)
   Genes: FUT9 or FUT4 or FUT7

3. MNXR60049_i, EC 2.4.1.-
   GDP-beta-L-fucose(2-) + MNXM9269 <-> MNXM13346 + GDP(2-)  (intracellular)
   Genes: FUT9 or FUT4 or FUT7

4. MNXR60048_i, EC 2.4.1.-
   GDP-beta-L-fucose(2-) + MNXM9274 <-> GDP(2-) + MNXM9269  (intracellular)
   Genes: FUT9 or FUT4

5. MNXR60050_i, EC 2.4.1.-
   GDP-beta-L-fucose(2-) + MNXM9271 <-> MNXM13341 + GDP(2-)  (intracellular)
   Genes: FUT9 or FUT4 or FUT7

6. MNXR60047_i, EC 2.4.1.-
   GDP-beta-L-fucose(2-) + MNXM7896 <-> MNXM13386 + GDP(2-)  (intracellular)
   Genes: FUT4 or FUT9 or FUT7

7. MNXR60004_i, EC 2.4.1.152
   GDP-beta-L-fucose(2-) + MNXM9306 <-> GDP(2-) + MNXM9274  (intracellular)
   Genes: FUT4 or FUT9

8. MNXR60003_i, EC 2.4.1.152
   GDP-beta-L-fucose(2-) + MNXM4137 <-> GDP(2-) + MNXM7896  (intracellular)
   Genes: FUT4 or FUT9

9. MNXR16488_i, EC 2.4.99.-
   CMP-N-acetyl-beta-neuraminate + MNXM7896 <-> MNXM13376 + CMP  (intracellular)
   Genes: ST3GAL6

10. MNXR60011_i, EC 2.4.1.152
   GDP-beta-L-fucose(2-) + MNXM6480 <-> GDP(2-) + MNXM9271  (intracellular)
   Genes: FUT4 or FUT9

11. MNXR60017_i, EC 2.4.1.152
   GDP-beta-L-fucose(2-) + MNXM6482 <-> MNXM13347 + GDP(2-)  (intracellular)
   Genes: FUT4 or FUT9 or FUT7

12. MNXR60010_i, EC 2.4.1.152
   GDP-beta-L-fucose(2-) + alpha-Neup5NAc-(2->3)-beta-D-Galp-(1->4)-beta-D-GlcpNAc-(1->3)-beta-D-Galp-(1->4)-beta-D-Glcp-(1<->1')-Cer <-> MNXM13351 + GDP(2-)  (intracellular)
   Genes: FUT4 or FUT7 or FUT9

13. MNXR59997_i, EC 2.4.1.152
   beta-D-galactosyl-(1->4)-N-acetyl-beta-D-glucosaminyl-(1->3)-beta-D-galactosyl-(1->4)-beta-D-glucosyl-(1<->1)-ceramide + GDP-beta-L-fucose(2-) <-> MNXM13369 + GDP(2-)  (intracellular)
   Genes: FUT4 or FUT9 or FUT7

14. galactoside 2-alpha-L-fucosyltransferase / xyloglucan alpha-(1,2)-fucosyltransferase (FUT1) (FT1), EC 2.4.1.69
   GDP-beta-L-fucose(2-) + MNXM7895 <-> GDP(2-) + MNXM9259  (intracellular)
   Genes: LOC100009874 or LOC100009916 or LOC100010332 or LOC100018242

15. R06086_c, EC 2.4.1.69
   GDP-beta-L-fucose(2-) + MNXM9259 <-> GDP(2-) + MNXM9286  (intracellular)
   Genes: LOC100009874 or LOC100009916 or LOC100010332 or LOC100018242

16. MNXR60016_i, EC 2.4.1.69
   GDP-beta-L-fucose(2-) + MNXM9261 <-> GDP(2-) + MNXM9286  (intracellular)
   Genes: LOC100009874 or LOC100009916 or LOC100010332 or LOC100018242

17. MNXR60015_i, EC 2.4.1.69
   GDP-beta-L-fucose(2-) + MNXM7895 <-> GDP(2-) + MNXM9261  (intracellular)
   Genes: LOC100009874 or LOC100009916 or LOC100010332 or LOC100018242

18. R06041_c, EC 2.4.1.69
   GDP-beta-L-fucose(2-) + MNXM9319 <-> GDP(2-) + MNXM9284  (intracellular)
   Genes: LOC100009874 or LOC100009916 or LOC100010332 or LOC100018242

19. MNXR60040_i, EC 2.4.1.40
   UDP-N-acetyl-alpha-D-galactosamine + MNXM9284 <-> MNXM13383 + UDP  (intracellular)
   Genes: LOC100017917

20. galactoside 2-alpha-L-fucosyltransferase / xyloglucan alpha-(1,2)-fucosyltransferase (FUT1) (FT1), EC 2.4.1.69
   beta-D-galactosyl-(1->4)-N-acetyl-beta-D-glucosaminyl-(1->3)-beta-D-galactosyl-(1->4)-beta-D-glucosyl-(1<->1)-ceramide + GDP-beta-L-fucose(2-) <-> GDP(2-) + MNXM6482  (intracellular)
   Genes: LOC100009874 or LOC100009916 or LOC100010332 or LOC100018242

21. MNXR59999_i, EC 2.4.1.37
   UDP + MNXM9318 <-> MNXM6482 + UDP-alpha-D-galactose  (intracellular)
   Genes: LOC100017917 or GGTA1 or LOC100033073

22. MNXR60037_i, EC 2.4.1.40
   UDP + Type A glycolipid <-> MNXM6482 + UDP-N-acetyl-alpha-D-galactosamine  (intracellular)
   Genes: LOC100017917

23. MNXR60042_i, EC 2.4.1.40
   UDP + MNXM9292 <-> MNXM6480 + UDP-N-acetyl-alpha-D-galactosamine  (intracellular)
   Genes: LOC100017917

24. MNXR60039_i, EC 2.4.1.37
   MNXM6480 + UDP-alpha-D-galactose <-> MNXM13394 + UDP  (intracellular)
   Genes: LOC100017917

25. galactoside 2-alpha-L-fucosyltransferase / xyloglucan alpha-(1,2)-fucosyltransferase (FUT1) (FT1), EC 2.4.1.69
   GDP-beta-L-fucose(2-) + MNXM4137 <-> GDP(2-) + MNXM6480  (intracellular)
   Genes: LOC100009874 or LOC100009916 or LOC100010332 or LOC100018242

26. galactoside 2-alpha-L-fucosyltransferase / xyloglucan alpha-(1,2)-fucosyltransferase (FUT1) (FT1), EC 2.4.1.-
   GDP-beta-L-fucose(2-) + MNXM9299 <-> GDP(2-) + MNXM9318  (intracellular)
   Genes: LOC100009874 or LOC100009916 or LOC100010332 or LOC100018242

27. R06031_c, EC 2.4.1.69
   GDP-beta-L-fucose(2-) + MNXM9276 <-> GDP(2-) + MNXM9334  (intracellular)
   Genes: LOC100009874 or LOC100009916 or LOC100010332 or LOC100018242

28. MNXR60045_i, EC 2.4.1.40
   UDP-N-acetyl-alpha-D-galactosamine + MNXM9334 <-> MNXM13399 + UDP  (intracellular)
   Genes: LOC100017917

29. R04646, EC 2.4.1.69
   H(+) + beta-D-galactosyl-(1->4)-N-acetyl-beta-D-glucosaminyl-(1->3)-beta-D-galactosyl-(1->4)-beta-D-glucosyl-(1<->1)-ceramide + GDP-beta-L-fucose(2-) <-> H(+) + GDP(2-) + alpha-L-fucosyl-(1->2)-beta-D-galactosyl-(1->3)-N-acetyl-beta-D-glucosaminyl-(1->3)-beta-D-galactosyl-(1->4)-beta-D-glucosyl-(1<->1)-ceramide  (intracellular)
   Genes: LOC100009874 or LOC100009916 or LOC100010332 or LOC100018242

30. R05107, EC 2.4.1.37
   H(+) + UDP + Gal-alpha1->3(Fuc-alpha1->2)Gal-beta1->3GlcNAc-beta1->3LacCer <-> alpha-L-fucosyl-(1->2)-beta-D-galactosyl-(1->3)-N-acetyl-beta-D-glucosaminyl-(1->3)-beta-D-galactosyl-(1->4)-beta-D-glucosyl-(1<->1)-ceramide + UDP-alpha-D-galactose  (intracellular)
   Genes: LOC100017917 or GGTA1 or LOC100033073

31. MNXR60031_i, EC 2.4.1.40
   UDP + MNXM9330 <-> alpha-L-fucosyl-(1->2)-beta-D-galactosyl-(1->3)-N-acetyl-beta-D-glucosaminyl-(1->3)-beta-D-galactosyl-(1->4)-beta-D-glucosyl-(1<->1)-ceramide + UDP-N-acetyl-alpha-D-galactosamine  (intracellular)
   Genes: LOC100017917

32. MNXR60001_i, EC 2.4.1.-
   UDP + MNXM4137 <-> N-acetyl-beta-D-glucosaminyl-(1->3)-beta-D-galactosyl-(1->4)-N-acetyl-beta-D-glucosaminyl-(1->3)-beta-D-galactosyl-(1->4)-beta-D-glucosyl-(1<->1)-ceramide + UDP-alpha-D-galactose  (intracellular)
   Genes: B4GALT4 or 100028240 or B4GALT3 or B4GALT1

33. UDP-N-acetyl-D-glucosamine:beta-D-galactosyl-1,4-N-acetyl-beta-D-glucosaminyl-1,3-beta-D-galactosyl-1,4-beta-D-glucosylceramide beta-1,3-acetylglucosaminyltransferase, EC 2.4.1.149, 2.4.1.163
   H(+) + UDP + N-acetyl-beta-D-glucosaminyl-(1->3)-beta-D-galactosyl-(1->4)-N-acetyl-beta-D-glucosaminyl-(1->3)-beta-D-galactosyl-(1->4)-beta-D-glucosyl-(1<->1)-ceramide <-> beta-D-galactosyl-(1->4)-N-acetyl-beta-D-glucosaminyl-(1->3)-beta-D-galactosyl-(1->4)-beta-D-glucosyl-(1<->1)-ceramide + UDP-N-acetyl-alpha-D-glucosamine(2-)  (intracellular)
   Genes: B3GNT3 or B3GNT4 or B4GAT1 or B3GNT2

34. UDPgalactose:N-acetyl-D-glucosaminyl-1,3-D-galactosyl-1,4-D-glucosylceramide beta-D-galactosyltransferase, EC 2.4.1.-, 2.4.1.86
   H(+) + beta-D-galactosyl-(1->4)-N-acetyl-beta-D-glucosaminyl-(1->3)-beta-D-galactosyl-(1->4)-beta-D-glucosyl-(1<->1)-ceramide + UDP <-> N-acetyl-beta-D-glucosaminyl-(1->3)-beta-D-galactosyl-(1->4)-beta-D-glucosyl-(1<->1)-ceramide + UDP-alpha-D-galactose  (intracellular)
   Genes: B4GALT4 or 100028240 or B4GALT3 or B4GALT2 or B4GALT1 or B3GALT1 or LOC100011867 or LOC100011905 or LOC100012002 or B3GALT2 or B3GALT5

35. MNXR59984_i, EC 2.4.1.87
   UDP + MNXM9299 <-> beta-D-galactosyl-(1->4)-N-acetyl-beta-D-glucosaminyl-(1->3)-beta-D-galactosyl-(1->4)-beta-D-glucosyl-(1<->1)-ceramide + UDP-alpha-D-galactose  (intracellular)
   Genes: GGTA1 or LOC100033073 or LOC100017917

36. CMP-N-acetylneuraminate:neolactotetraosylceramide alpha-2,3-sialyltransferase, EC 2.4.99.10
   CMP-N-acetyl-beta-neuraminate + beta-D-galactosyl-(1->4)-N-acetyl-beta-D-glucosaminyl-(1->3)-beta-D-galactosyl-(1->4)-beta-D-glucosyl-(1<->1)-ceramide <-> CMP + alpha-Neup5NAc-(2->3)-beta-D-Galp-(1->4)-beta-D-GlcpNAc-(1->3)-beta-D-Galp-(1->4)-beta-D-Glcp-(1<->1')-Cer  (intracellular)
   Genes: ST3GAL6

37. MNXR48770_i, EC 2.4.99.8
   CMP-N-acetyl-beta-neuraminate + alpha-Neup5NAc-(2->3)-beta-D-Galp-(1->4)-beta-D-GlcpNAc-(1->3)-beta-D-Galp-(1->4)-beta-D-Glcp-(1<->1')-Cer <-> MNXM13366 + CMP  (intracellular)
   Genes: ST8SIA1

38. MNXR60032_i, EC 2.4.1.87
   UDP + MNXM9309 <-> beta-D-galactosyl-(1->4)-N-acetyl-beta-D-glucosaminyl-(1->3)-beta-D-galactosyl-(1->4)-beta-D-glucosyl-(1<->1)-ceramide + UDP-alpha-D-galactose  (intracellular)
   Genes: GGTA1 or LOC100033073 or LOC100017917

39. MNXR36276_i, EC 2.4.99.6
   CMP-N-acetyl-beta-neuraminate + beta-D-galactosyl-(1->4)-N-acetyl-beta-D-glucosaminyl-(1->3)-beta-D-galactosyl-(1->4)-beta-D-glucosyl-(1<->1)-ceramide <-> CMP + MNXM9327  (intracellular)
   Genes: ST3GAL3 or ST3GAL4

40. MNXR60038_i, EC 2.4.1.150
   UDP + MNXM9289 <-> MNXM4137 + UDP-N-acetyl-alpha-D-glucosamine(2-)  (intracellular)
   Genes: LOC100027080

41. MNXR16428_i, EC 2.4.99.10
   CMP-N-acetyl-beta-neuraminate + MNXM4137 <-> MNXM13364 + CMP  (intracellular)
   Genes: ST3GAL6

42. Galactoside_alpha_1_2_L_fucosyltransferase, EC 2.4.1.69
   GDP-beta-L-fucose(2-) + MNXM9309 <-> GDP(2-) + Gal-alpha1->3(Fuc-alpha1->2)Gal-beta1->3GlcNAc-beta1->3LacCer  (intracellular)
   Genes: LOC100009874 or LOC100009916 or LOC100010332 or LOC100018242